Model Exported from COBRA Toolbox (emilpaulitz/PCM): alpha-Linolenic acid metabolism
Organism: an organism or community that the file does not name
4 reactions and 4 genes.

reaction | equation | compartment | EC | gene rule | PMID
R03401: (9S,13S)-10,11-dihydro-12-oxo-15-phytoenoate:NADP+ 4-oxidoreductasee | NADP+ + (9S,13S,15Z)-12-Oxo-10,11-dihydrophyto-15-enoate ⇌ NADPH + H+, proton + (9S,13S,15Z)-12-Oxophyto-10,15-dienoate | chloroplast | 1.3.1.42 | HHK36_004490 | -
R07864: rxn07654 | O2, oxygen + (9Z,12Z,15Z)-Octadecatrienoic acid → 9(S)-HPOT | chloroplast | 1.13.11.12 | HHK36_029461 | -
R07865: rxn07655 | 9(S)-HPOT ⇌ H2O, water + 9,10-EOT | chloroplast | 4.2.1.92 | HHK36_030854 | -
R07860: rxn07650 | H2O, water + Phosphatidylcholine → (9Z,12Z,15Z)-Octadecatrienoic acid + 2-Acyl-sn-glycero-3-phosphocholine | chloroplast | 3.1.1.32 | HHK36_000417 | -